A KEGG organism pathway
Organism: Shigella dysenteriae Sd197 (Prokaryotes > Bacteria > Enterobacteria > Shigella)
The steps and any description are KEGG's general ones. This genome's genes are matched to them by orthology.

Reactions:
  2,5-Dichloro-carboxymethylenebut-2-en-4-olide => 2,5-Dichloro-4-oxohex-2-enedioate. 2,5-Dichloro-carboxymethylenebut-2-en-4-olide + H2O <=> 2,5-Dichloro-4-oxohex-2-enedioate (R06835, EC 3.1.1.45). Catalysed by carboxymethylenebutenolidase: SDY_3913.
  cis-2-Chloro-4-carboxymethylenebut-2-en-1,4-olide => 2-Chloromaleylacetate. cis-2-Chloro-4-carboxymethylenebut-2-en-1,4-olide + H2O <=> 2-Chloromaleylacetate (R05511, EC 3.1.1.45). Catalysed by carboxymethylenebutenolidase: SDY_3913.
  trans-4-Carboxymethylenebut-2-en-4-olide => 2-Maleylacetate. trans-4-Carboxymethylenebut-2-en-4-olide + H2O <=> 2-Maleylacetate (R06838, EC 3.1.1.45). Catalysed by carboxymethylenebutenolidase: SDY_3913.
  cis-4-Carboxymethylenebut-2-en-4-olide => 2-Maleylacetate. cis-4-Carboxymethylenebut-2-en-4-olide + H2O <=> 2-Maleylacetate (R03893, EC 3.1.1.45). Catalysed by carboxymethylenebutenolidase: SDY_3913.
  Protoanemonin => cis-Acetylacrylate. Protoanemonin + H2O <=> cis-Acetylacrylate (R05510, EC 3.1.1.45). Catalysed by carboxymethylenebutenolidase: SDY_3913.
  2,3,5-Trichlorodienelactone => 2,3,5-Trichloromaleylacetate. 2,3,5-Trichlorodienelactone + H2O <=> 2,3,5-Trichloromaleylacetate (R09136, EC 3.1.1.45). Catalysed by carboxymethylenebutenolidase: SDY_3913.

The pathway described above: Chlorocyclohexane and chlorobenzene degradation - Shigella dysenteriae Sd197
KEGG pathway sdy00361
Class: Metabolism > Xenobiotics biodegradation and metabolism
